One subsystem of AGORA2 Salmonella enterica subsp enterica serovar Paratyphi A str ATCC 9150, a genome-scale metabolic model of Salmonella enterica subsp enterica serovar Paratyphi A str ATCC 9150, version 2.01: 5 reactions and 7 genes.

reaction | equation | compartment | EC | gene rule | PMID
Dimethylallyltranstransferase | Dimethylallyl diphosphate + Isopentenyl diphosphate -> Geranyl diphosphate + Diphosphate | cytosol | 2.5.1.1 | (SEEPA511_RS06895 or WP_000348074.1) and unknown genes and (WP_001047354.1 or SEEPA511_RS02700) | -
Geranyltranstransferase | Geranyl diphosphate + Isopentenyl diphosphate -> Farnesyl diphosphate + Diphosphate | cytosol | 2.5.1.10 | ((WP_000348074.1 or SEEPA511_RS06895) and unknown genes and (SEEPA511_RS02700 or WP_001047354.1)) or (WP_000348074.1 or SEEPA511_RS06895) | -
Farnesyltranstransferase | Farnesyl diphosphate + Isopentenyl diphosphate -> 2-trans,6-trans,10-trans-geranylgeranyl diphosphate(3-) + Diphosphate | cytosol | 2.5.1.29 | SEEPA511_RS02700 or WP_001047354.1 | -
Farnesyltranstransferase (Trans, Trans, Cis-Geranylgeranyl Diphosphate-Generating) | Farnesyl diphosphate + Isopentenyl diphosphate -> Diphosphate + trans,trans,cis-Geranylgeranyl diphosphate | cytosol | 2.5.1.- | SEEPA511_RS18140 | -
Squalene epoxidase (nad[c]) | H+ + NADH + O2 + squalene -> (S)-2,3-epoxysqualene + H2O + NAD+ | cytosol | - | WP_000826813.1 or WP_000007298.1 | -

Subsystem: Cholesterol metabolism